One subsystem of AGORA2 Pseudomonas stutzeri KOS6, a genome-scale metabolic model of Pseudomonas stutzeri KOS6, version 2.01: 250 reactions (part 2 of 2).
Reactions are grouped by the subsystem they have in other AGORA2 strains.

- Glycyl-L-methionine [extracellular] <=> Glycyl-L-methionine [periplasm]. Glycyl-L-methionine diffusion extracellular to periplasm, no gene assigned.
- ATP [cytoplasm] + Glycyl-L-methionine [periplasm] + H2O [cytoplasm] => ADP [cytoplasm] + Glycyl-L-methionine [cytoplasm] + H+ [cytoplasm] + phosphate [cytoplasm]. Glycyl-L-methionine transport via ABC system, periplasmatic, no gene assigned.
- Glycylphenylalanine [extracellular] <=> Glycylphenylalanine [periplasm]. Glycylphenylalanine diffusion extracellular to periplasm, no gene assigned.
- ATP [cytoplasm] + Glycylphenylalanine [periplasm] + H2O [cytoplasm] => ADP [cytoplasm] + Glycylphenylalanine [cytoplasm] + H+ [cytoplasm] + phosphate [cytoplasm]. Glycyl-L-phenylalanine transport via ABC system, periplasmatic, no gene assigned.
- Glycylproline [extracellular] <=> Glycylproline [periplasm]. Glycylproline diffusion extracellular to periplasm, no gene assigned.
- ATP [cytoplasm] + Glycylproline [periplasm] + H2O [cytoplasm] => ADP [cytoplasm] + Glycylproline [cytoplasm] + H+ [cytoplasm] + phosphate [cytoplasm]. Glycyl-L-proline transport via ABC system, periplasmatic, no gene assigned.
- Glycyl-L-tyrosine [extracellular] <=> Glycyl-L-tyrosine [periplasm]. Glycyl-L-tyrosine diffusion extracellular to periplasm, no gene assigned.
- ATP [cytoplasm] + Glycyl-L-tyrosine [periplasm] + H2O [cytoplasm] => ADP [cytoplasm] + Glycyl-L-tyrosine [cytoplasm] + H+ [cytoplasm] + phosphate [cytoplasm]. Glycyl-L-tyrosine transport via ABC system, periplasmatic, no gene assigned.
- H2O [extracellular] <=> H2O [periplasm]. Water diffusion extracellular to periplasm, no gene assigned.
- H2O [periplasm] <=> H2O [cytoplasm]. H2O Transport via Diffusion, periplasmatic, no gene assigned.
- Hexadecanoate (n-C16:0) [extracellular] <=> Hexadecanoate (n-C16:0) [periplasm]. Hexadecanoate (n-C16:0) diffusion extracellular to periplasm, no gene assigned.
- H+ [periplasm] + Hexadecanoate (n-C16:0) [periplasm] => H+ [cytoplasm] + Hexadecanoate (n-C16:0) [cytoplasm]. Hexadecanoate transport via proton symport, periplasmatic, no gene assigned.
- ATP [cytoplasm] + H2O [cytoplasm] + Hg2+ [cytoplasm] => ADP [cytoplasm] + H+ [cytoplasm] + Hg2+ [periplasm] + phosphate [cytoplasm]. Mercury (Hg+2) ABC transporter, periplasmatic, no gene assigned.
- Hg2+ [extracellular] <=> Hg2+ [periplasm]. Hg2+ diffusion extracellular to periplasm, no gene assigned.
- L-histidine [extracellular] <=> L-histidine [periplasm]. L-histidine diffusion extracellular to periplasm, no gene assigned.
- ATP [cytoplasm] + H2O [cytoplasm] + L-histidine [periplasm] => ADP [cytoplasm] + H+ [cytoplasm] + L-histidine [cytoplasm] + phosphate [cytoplasm]. L-histidine transport via ABC system, periplasmatic (EC 3.6.3.21), no gene assigned.
- Hypoxanthine [extracellular] <=> Hypoxanthine [periplasm]. Hypoxanthine diffusion extracellular to periplasm, no gene assigned.
- Hypoxanthine [periplasm] <=> Hypoxanthine [cytoplasm]. Hypoxanthine Transport, periplasmatic, no gene assigned.
- H+ [extracellular] <=> H+ [periplasm]. proton diffusion extracellular to periplasm, no gene assigned.
- L-isoleucine [extracellular] <=> L-isoleucine [periplasm]. L-isoleucine diffusion extracellular to periplasm, no gene assigned.
- ATP [cytoplasm] + H2O [cytoplasm] + L-isoleucine [periplasm] => ADP [cytoplasm] + H+ [cytoplasm] + L-isoleucine [cytoplasm] + phosphate [cytoplasm]. L-isoleucine transport via ABC system, periplasmatic, no gene assigned.
- H+ [periplasm] + L-isoleucine [periplasm] <=> H+ [cytoplasm] + L-isoleucine [cytoplasm]. L-isoleucine reversible transport via proton symport, periplasmatic, no gene assigned.
- D-lactate [extracellular] <=> D-lactate [periplasm]. D-lactate diffusion extracellular to periplasm, no gene assigned.
- H+ [periplasm] + D-lactate [periplasm] <=> H+ [cytoplasm] + D-lactate [cytoplasm]. D-Lactate Transport via Proton Symport, periplasmatic, no gene assigned.
- L-lactate [extracellular] <=> L-lactate [periplasm]. L-lactate diffusion extracellular to periplasm, no gene assigned.
- H+ [periplasm] + L-lactate [periplasm] <=> H+ [cytoplasm] + L-lactate [cytoplasm]. L-Lactate Reversible Transport via Proton Symport, periplasmatic, no gene assigned.
- L-leucine [extracellular] <=> L-leucine [periplasm]. L-leucine diffusion extracellular to periplasm, no gene assigned.
- ATP [cytoplasm] + H2O [cytoplasm] + L-leucine [periplasm] => ADP [cytoplasm] + H+ [cytoplasm] + L-leucine [cytoplasm] + phosphate [cytoplasm]. L-leucine transport via ABC system, periplasmatic, no gene assigned.
- H+ [periplasm] + L-leucine [periplasm] <=> H+ [cytoplasm] + L-leucine [cytoplasm]. L-leucine reversible transport via proton symport, periplasmatic, no gene assigned.
- L-lysine [extracellular] <=> L-lysine [periplasm]. L-lysine diffusion extracellular to periplasm, no gene assigned.
- H+ [periplasm] + L-lysine [cytoplasm] <=> H+ [cytoplasm] + L-lysine [periplasm]. L-lysine transport out via proton antiport reversible, periplasmatic, no gene assigned.
- Maltose [extracellular] <=> Maltose [periplasm]. Maltose diffusion extracellular to periplasm, no gene assigned.
- ATP [cytoplasm] + H2O [cytoplasm] + Maltose [periplasm] => ADP [cytoplasm] + H+ [cytoplasm] + Maltose [cytoplasm] + phosphate [cytoplasm]. maltose transport via ABC system, periplasmatic (EC 3.6.3.19), no gene assigned.
- Maltose [periplasm] + Phosphoenolpyruvate [cytoplasm] => Maltose 6-phosphate [cytoplasm] + Pyruvate [cytoplasm]. maltose transport via PEP:Pyr PTS, periplasmatic, no gene assigned.
- L-malate [extracellular] <=> L-malate [periplasm]. (S)-malate(2-) diffusion extracellular to periplasm, no gene assigned.
- H+ [periplasm] + L-malate [periplasm] <=> H+ [cytoplasm] + L-malate [cytoplasm]. L-malate reversible transport via proton symport, periplasmatic, no gene assigned.
- D-Mannose [extracellular] <=> D-Mannose [periplasm]. D-Mannose diffusion extracellular to periplasm, no gene assigned.
- D-Mannose [periplasm] + Phosphoenolpyruvate [cytoplasm] => D-Mannose 6-phosphate [cytoplasm] + Pyruvate [cytoplasm]. D-mannose transport via PEP:Pyr PTS, periplasmatic, no gene assigned.
- L-methionyl-L-alanine [extracellular] <=> L-methionyl-L-alanine [periplasm]. L-methionyl-L-alanine diffusion extracellular to periplasm, no gene assigned.
- ATP [cytoplasm] + H2O [cytoplasm] + L-methionyl-L-alanine [periplasm] => ADP [cytoplasm] + H+ [cytoplasm] + L-methionyl-L-alanine [cytoplasm] + phosphate [cytoplasm]. L-methionyl-L-alanine transport via ABC system, periplasmatic, no gene assigned.
- L-methionine-R-sulfoxide [extracellular] <=> L-methionine-R-sulfoxide [periplasm]. L-methionine-R-sulfoxide diffusion extracellular to periplasm, no gene assigned.
- ATP [cytoplasm] + H2O [cytoplasm] + L-methionine-R-sulfoxide [periplasm] => ADP [cytoplasm] + H+ [cytoplasm] + L-methionine-R-sulfoxide [cytoplasm] + phosphate [cytoplasm]. L-methionine R-oxide transport via ABC system, periplasmatic, no gene assigned.
- L-Methionine Sulfoxide [extracellular] <=> L-Methionine Sulfoxide [periplasm]. L-Methionine Sulfoxide diffusion extracellular to periplasm, no gene assigned.
- ATP [cytoplasm] + H2O [cytoplasm] + L-Methionine Sulfoxide [periplasm] => ADP [cytoplasm] + H+ [cytoplasm] + L-Methionine Sulfoxide [cytoplasm] + phosphate [cytoplasm]. L-methionine S-oxide transport via ABC system, periplasmatic, no gene assigned.
- D-Methionine [extracellular] <=> D-Methionine [periplasm]. D-Methionine diffusion extracellular to periplasm, no gene assigned.
- ATP [cytoplasm] + H2O [cytoplasm] + D-Methionine [periplasm] => ADP [cytoplasm] + H+ [cytoplasm] + D-Methionine [cytoplasm] + phosphate [cytoplasm]. D-methionine transport via ABC system, periplasmatic, no gene assigned.
- L-methionine [extracellular] <=> L-methionine [periplasm]. L-methionine diffusion extracellular to periplasm, no gene assigned.
- ATP [cytoplasm] + H2O [cytoplasm] + L-methionine [periplasm] => ADP [cytoplasm] + H+ [cytoplasm] + L-methionine [cytoplasm] + phosphate [cytoplasm]. L-methionine transport via ABC system, periplasmatic, no gene assigned.
- magnesium [extracellular] <=> magnesium [periplasm]. magnesium diffusion extracellular to periplasm, no gene assigned.
- ATP [cytoplasm] + H2O [cytoplasm] + magnesium [periplasm] => ADP [cytoplasm] + H+ [cytoplasm] + magnesium [cytoplasm] + phosphate [cytoplasm]. magnesium transport via ABC system, periplasmatic, no gene assigned.
- magnesium [cytoplasm] <=> magnesium [periplasm]. magnesium transport in/out via permease (no H+), periplasmatic, no gene assigned.
- Mn2+ [extracellular] <=> Mn2+ [periplasm]. Mn2+ diffusion extracellular to periplasm, no gene assigned.
- H+ [periplasm] + Mn2+ [periplasm] => H+ [cytoplasm] + Mn2+ [cytoplasm]. manganese transport in via proton symport, periplasmatic, no gene assigned.
- D-Mannitol [extracellular] <=> D-Mannitol [periplasm]. D-Mannitol diffusion extracellular to periplasm, no gene assigned.
- D-Mannitol [periplasm] + Phosphoenolpyruvate [cytoplasm] => D-Mannitol 1-phosphate [cytoplasm] + Pyruvate [cytoplasm]. mannitol transport via PEP:Pyr PTS, periplasmatic, no gene assigned.
- Menaquinone 7 [extracellular] <=> Menaquinone 7 [periplasm]. Menaquinone 7 diffusion extracellular to periplasm, no gene assigned.
- Menaquinone 7 [periplasm] => Menaquinone 7 [cytoplasm]. Menaquinone secretion (menaquinone 7), periplasmatic, no gene assigned.
- Sodium [extracellular] <=> Sodium [periplasm]. Sodium diffusion extracellular to periplasm, no gene assigned.
- H+ [periplasm] + Sodium [cytoplasm] <=> H+ [cytoplasm] + Sodium [periplasm]. Sodium Proton Antiporter (H:Na Is 1:1), periplasmatic, no gene assigned.
- Ammonium [periplasm] <=> Ammonium [cytoplasm]. Transport of Ammonium ion, periplasmatic, no gene assigned.
- Ammonium [extracellular] <=> Ammonium [periplasm]. Ammonium diffusion extracellular to periplasm, no gene assigned.
- NMN [extracellular] <=> NMN [periplasm]. NMN diffusion extracellular to periplasm, no gene assigned.
- NMN [periplasm] => NMN [cytoplasm]. NMN permease, periplasmatic, no gene assigned.
- Nitrite [extracellular] <=> Nitrite [periplasm]. Nitrite diffusion extracellular to periplasm, no gene assigned.
- H+ [periplasm] + Nitrite [periplasm] <=> H+ [cytoplasm] + Nitrite [cytoplasm]. nitrite transport in via proton symport, reversible, periplasmatic, no gene assigned.
- Nitrate [extracellular] <=> Nitrate [periplasm]. Nitrate diffusion extracellular to periplasm, no gene assigned.
- H+ [periplasm] + Nitrate [periplasm] => H+ [cytoplasm] + Nitrate [cytoplasm]. nitrate transport in via proton symport, periplasmatic, no gene assigned.
- O2 [periplasm] => O2 [cytoplasm]. O2 transport in via diffusion, periplasmatic, no gene assigned.
- O2 [extracellular] <=> O2 [periplasm]. O2 diffusion extracellular to periplasm, no gene assigned.
- octadecanoate (n-C18:0) [extracellular] <=> octadecanoate (n-C18:0) [periplasm]. octadecanoate (n-C18:0) diffusion extracellular to periplasm, no gene assigned.
- H+ [periplasm] + octadecanoate (n-C18:0) [periplasm] => H+ [cytoplasm] + octadecanoate (n-C18:0) [cytoplasm]. Octadecanoate transport via proton symport, periplasmatic, no gene assigned.
- oxalate(2-) [cytoplasm] => oxalate(2-) [periplasm]. Oxalate secretion by diffusion, periplasmatic, no gene assigned.
- oxalate(2-) [extracellular] <=> oxalate(2-) [periplasm]. oxalate(2-) diffusion extracellular to periplasm, no gene assigned.
- Lead [extracellular] <=> Lead [periplasm]. Lead diffusion extracellular to periplasm, no gene assigned.
- ATP [cytoplasm] + H2O [cytoplasm] + Lead [cytoplasm] => ADP [cytoplasm] + H+ [cytoplasm] + Lead [periplasm] + phosphate [cytoplasm]. Lead (Pb+2) ABC transporter, periplasmatic, no gene assigned.
- Protoheme [extracellular] <=> Protoheme [periplasm]. Protoheme diffusion extracellular to periplasm, no gene assigned.
- ATP [cytoplasm] + H2O [cytoplasm] + Protoheme [periplasm] => ADP [cytoplasm] + H+ [cytoplasm] + Protoheme [cytoplasm] + phosphate [cytoplasm]. Heme transport via ABC system, periplasmatic, no gene assigned.
- L-phenylalanine [extracellular] <=> L-phenylalanine [periplasm]. L-phenylalanine diffusion extracellular to periplasm, no gene assigned.
- H+ [periplasm] + L-phenylalanine [periplasm] <=> H+ [cytoplasm] + L-phenylalanine [cytoplasm]. L-phenylalanine reversible transport via proton symport, periplasmatic, no gene assigned.
- ATP [cytoplasm] + H2O [cytoplasm] + phosphate [periplasm] => ADP [cytoplasm] + H+ [cytoplasm] + 2 phosphate [cytoplasm]. phosphate transport via ABC system, periplasmatic, no gene assigned.
- H+ [periplasm] + phosphate [periplasm] => H+ [cytoplasm] + phosphate [cytoplasm]. PIt6b irreversible, periplasmatic, no gene assigned.
- 3 Sodium [periplasm] + phosphate [periplasm] => 3 Sodium [cytoplasm] + phosphate [cytoplasm]. PIt7ir, periplasmatic, no gene assigned.
- phosphate [extracellular] <=> phosphate [periplasm]. hydrogenphosphate diffusion extracellular to periplasm, no gene assigned.
- H+ [cytoplasm] + Diphosphate [cytoplasm] => H+ [periplasm] + Diphosphate [periplasm]. Diphosphate export via proton symport, periplasmatic, no gene assigned.
- Diphosphate [extracellular] <=> Diphosphate [periplasm]. Diphosphate diffusion extracellular to periplasm, no gene assigned.
- L-proline [extracellular] <=> L-proline [periplasm]. L-proline diffusion extracellular to periplasm, no gene assigned.
- H+ [periplasm] + L-proline [periplasm] <=> H+ [cytoplasm] + L-proline [cytoplasm]. L-Proline Reversible Transport via Proton Symport, periplasmatic, no gene assigned.
- Putrescine [extracellular] <=> Putrescine [periplasm]. Putrescine diffusion extracellular to periplasm, no gene assigned.
- ATP [cytoplasm] + H2O [cytoplasm] + Putrescine [periplasm] => ADP [cytoplasm] + H+ [cytoplasm] + phosphate [cytoplasm] + Putrescine [cytoplasm]. Putrescine-ABC transport, periplasmatic (EC 3.6.3.31), no gene assigned.
- Pyruvate [extracellular] <=> Pyruvate [periplasm]. pyruvate diffusion extracellular to periplasm, no gene assigned.
- Riboflavin [extracellular] <=> Riboflavin [periplasm]. Riboflavin diffusion extracellular to periplasm, no gene assigned.
- H+ [periplasm] + Riboflavin [periplasm] <=> H+ [cytoplasm] + Riboflavin [cytoplasm]. riboflavin transport in via proton symport reversible, periplasmatic, no gene assigned.
- D-ribose [extracellular] <=> D-ribose [periplasm]. D-ribose diffusion extracellular to periplasm, no gene assigned.
- ATP [cytoplasm] + H2O [cytoplasm] + D-ribose [periplasm] => ADP [cytoplasm] + H+ [cytoplasm] + phosphate [cytoplasm] + D-ribose [cytoplasm]. D-ribose transport via ABC system, periplasmatic (EC 3.6.3.17), no gene assigned.
- ATP [cytoplasm] + H2O [cytoplasm] + D-ribose [cytoplasm] => ADP [cytoplasm] + H+ [cytoplasm] + phosphate [cytoplasm] + D-ribose [periplasm]. D-ribose transport out via ABC system, periplasmatic, no gene assigned.
- Salicin [extracellular] <=> Salicin [periplasm]. Salicin diffusion extracellular to periplasm, no gene assigned.
- Phosphoenolpyruvate [cytoplasm] + Salicin [periplasm] => Pyruvate [cytoplasm] + Salicin 6-phosphate [cytoplasm]. salicin transport via PEP:Pyr PTS, periplasmatic, no gene assigned.
- D-glucitol [extracellular] <=> D-glucitol [periplasm]. D-glucitol diffusion extracellular to periplasm, no gene assigned.
- Phosphoenolpyruvate [cytoplasm] + D-glucitol [periplasm] => Pyruvate [cytoplasm] + D-Sorbitol 6-phosphate [cytoplasm]. D sorbitol transport via PEPPyr PTS, periplasmatic, no gene assigned.
- L-serine [extracellular] <=> L-serine [periplasm]. L-serine diffusion extracellular to periplasm, no gene assigned.
- H+ [periplasm] + L-serine [periplasm] <=> H+ [cytoplasm] + L-serine [cytoplasm]. L-serine reversible transport via proton symport, periplasmatic, no gene assigned.
- sulfate [extracellular] <=> sulfate [periplasm]. sulfate diffusion extracellular to periplasm, no gene assigned.
- H+ [periplasm] + sulfate [periplasm] <=> H+ [cytoplasm] + sulfate [cytoplasm]. sulfate transport in via proton symport, periplasmatic, no gene assigned.
- Spermidine [extracellular] <=> Spermidine [periplasm]. Spermidine diffusion extracellular to periplasm, no gene assigned.
- ATP [cytoplasm] + H2O [cytoplasm] + Spermidine [periplasm] => ADP [cytoplasm] + H+ [cytoplasm] + phosphate [cytoplasm] + Spermidine [cytoplasm]. spermidine transport via ABC system, periplasmatic (EC 3.6.3.31), no gene assigned.
- starch, structure 1 (1,6-{7[1,4-Glc], 4[1,4-Glc]}) [extracellular] <=> starch, structure 1 (1,6-{7[1,4-Glc], 4[1,4-Glc]}) [periplasm]. starch, structure 1 (1,6-{7[1,4-Glc], 4[1,4-Glc]}) diffusion extracellular to periplasm, no gene assigned.
- starch, structure 2 (1,6-{2[1,4-Glc], [1,4-Glc]}) [extracellular] <=> starch, structure 2 (1,6-{2[1,4-Glc], [1,4-Glc]}) [periplasm]. starch, structure 2 (1,6-{2[1,4-Glc], [1,4-Glc]}) diffusion extracellular to periplasm, no gene assigned.
- Succinate [extracellular] <=> Succinate [periplasm]. Succinate diffusion extracellular to periplasm, no gene assigned.
- H+ [periplasm] + Succinate [periplasm] <=> H+ [cytoplasm] + Succinate [cytoplasm]. succinate transport via proton symport, periplasmatic, no gene assigned.
- Sucrose [extracellular] <=> Sucrose [periplasm]. Sucrose diffusion extracellular to periplasm, no gene assigned.
- Phosphoenolpyruvate [cytoplasm] + Sucrose [periplasm] => Pyruvate [cytoplasm] + Sucrose 6-phosphate [cytoplasm]. sucrose transport via PEP:Pyr PTS, periplasmatic, no gene assigned.
- Trehalose [extracellular] <=> Trehalose [periplasm]. Trehalose diffusion extracellular to periplasm, no gene assigned.
- Phosphoenolpyruvate [cytoplasm] + Trehalose [periplasm] => Pyruvate [cytoplasm] + alpha,alpha-Trehalose 6-phosphate [cytoplasm]. trehalose transport via PEP:Pyr PTS, periplasmatic (EC 2.7.1.69), no gene assigned.
- L-tryptophan [extracellular] <=> L-tryptophan [periplasm]. L-tryptophan diffusion extracellular to periplasm, no gene assigned.
- H+ [periplasm] + L-tryptophan [periplasm] <=> H+ [cytoplasm] + L-tryptophan [cytoplasm]. L-tryptophan reversible transport via proton symport, periplasmatic, no gene assigned.
- tetradecanoate (n-C14:0) [extracellular] <=> tetradecanoate (n-C14:0) [periplasm]. tetradecanoate (n-C14:0) diffusion extracellular to periplasm, no gene assigned.
- H+ [periplasm] + tetradecanoate (n-C14:0) [periplasm] => H+ [cytoplasm] + tetradecanoate (n-C14:0) [cytoplasm]. Tetradecanoate transport via proton symport, periplasmatic, no gene assigned.
- L-tyrosine [extracellular] <=> L-tyrosine [periplasm]. L-tyrosine diffusion extracellular to periplasm, no gene assigned.
- uracil [extracellular] <=> uracil [periplasm]. uracil diffusion extracellular to periplasm, no gene assigned.
- H+ [periplasm] + uracil [periplasm] => H+ [cytoplasm] + uracil [cytoplasm]. uracil transport in via proton symport, periplasmatic, no gene assigned.
- Urea [extracellular] <=> Urea [periplasm]. Urea diffusion extracellular to periplasm, no gene assigned.
- Urea [periplasm] <=> Urea [cytoplasm]. Urea Transport via Facilitate Diffusion, periplasmatic, no gene assigned.
- L-valine [extracellular] <=> L-valine [periplasm]. L-valine diffusion extracellular to periplasm, no gene assigned.
- ATP [cytoplasm] + H2O [cytoplasm] + L-valine [periplasm] => ADP [cytoplasm] + H+ [cytoplasm] + phosphate [cytoplasm] + L-valine [cytoplasm]. L-valine transport via ABC system, periplasmatic, no gene assigned.
- H+ [periplasm] + L-valine [periplasm] <=> H+ [cytoplasm] + L-valine [cytoplasm]. L-valine reversible transport via proton symport, periplasmatic, no gene assigned.
- Xanthine [extracellular] <=> Xanthine [periplasm]. Xanthine diffusion extracellular to periplasm, no gene assigned.
- H+ [periplasm] + Xanthine [periplasm] <=> H+ [cytoplasm] + Xanthine [cytoplasm]. xanthine transport in via proton symport, periplasmatic, no gene assigned.

Subsystem: Transport, periplasmatic